# Metabolic pathways - Gossypium arboreum (tree cotton) (part 7 of 14)
KEGG pathway gab01100
Organism: Gossypium arboreum (tree cotton) (Eukaryotes > Plants > Eudicots > Mallow family)
The steps and any description are KEGG's general ones. This genome's genes are matched to them by orthology.

KDO2-lipid A biosynthesis, Raetz pathway, LpxL-LpxM type (module M00060, partly present):
Step 1: UDP-N-acetyl-alpha-D-glucosamine <=> UDP-3-O-(3-hydroxytetradecanoyl)-N-acetylglucosamine. (3R)-3-Hydroxytetradecanoyl-[acyl-carrier protein] + UDP-N-acetyl-alpha-D-glucosamine <=> Acyl-carrier protein + UDP-3-O-(3-hydroxytetradecanoyl)-N-acetylglucosamine (R04567, EC 2.3.1.129). Catalysed by UDP-N-acetylglucosamine acyltransferase: 108484348.
Step 2: UDP-3-O-(3-hydroxytetradecanoyl)-N-acetylglucosamine <=> UDP-3-O-(3-hydroxytetradecanoyl)-D-glucosamine. UDP-3-O-(3-hydroxytetradecanoyl)-N-acetylglucosamine + H2O <=> UDP-3-O-(3-hydroxytetradecanoyl)-D-glucosamine + Acetate (R04587, EC 3.5.1.108). Catalysed by UDP-3-O-[3-hydroxymyristoyl] N-acetylglucosamine deacetylase: 108470748.
Step 3: UDP-3-O-(3-hydroxytetradecanoyl)-D-glucosamine <=> UDP-2,3-bis(3-hydroxytetradecanoyl)glucosamine. UDP-3-O-(3-hydroxytetradecanoyl)-D-glucosamine + (3R)-3-Hydroxytetradecanoyl-[acyl-carrier protein] <=> UDP-2,3-bis(3-hydroxytetradecanoyl)glucosamine + Acyl-carrier protein (R04550, EC 2.3.1.191). Catalysed by UDP-3-O-[3-hydroxymyristoyl] glucosamine N-acyltransferase: 108484737.
Step 4: UDP-2,3-bis(3-hydroxytetradecanoyl)glucosamine <=> Lipid X. Reaction R04549. No gene is listed for this step.
Step 5: UDP-2,3-bis(3-hydroxytetradecanoyl)glucosamine + Lipid X <=> Lipid A disaccharide. UDP-2,3-bis(3-hydroxytetradecanoyl)glucosamine + Lipid X <=> UDP + Lipid A disaccharide (R04606, EC 2.4.1.182). Catalysed by lipid-A-disaccharide synthase: 108487384.
Step 6: Lipid A disaccharide <=> 2,3,2'3'-Tetrakis(3-hydroxytetradecanoyl)-D-glucosaminyl-1,6-beta-D-glucosamine 1,4'-bisphosphate. ATP + Lipid A disaccharide <=> ADP + 2,3,2'3'-Tetrakis(3-hydroxytetradecanoyl)-D-glucosaminyl-1,6-beta-D-glucosamine 1,4'-bisphosphate (R04657, EC 2.7.1.130). Catalysed by tetraacyldisaccharide 4'-kinase: 108480363.
Step 7: 2,3,2'3'-Tetrakis(3-hydroxytetradecanoyl)-D-glucosaminyl-1,6-beta-D-glucosamine 1,4'-bisphosphate <=> 3-Deoxy-D-manno-octulosonyl-lipid IV(A). 2,3,2'3'-Tetrakis(3-hydroxytetradecanoyl)-D-glucosaminyl-1,6-beta-D-glucosamine 1,4'-bisphosphate + CMP-3-deoxy-D-manno-octulosonate <=> 3-Deoxy-D-manno-octulosonyl-lipid IV(A) + CMP (R04658, EC 2.4.99.12). Catalysed by 3-deoxy-D-manno-octulosonic-acid transferase: 108460521.
Step 8: 3-Deoxy-D-manno-octulosonyl-lipid IV(A) <=> KDO2-lipid IVA. 3-Deoxy-D-manno-octulosonyl-lipid IV(A) + CMP-3-deoxy-D-manno-octulosonate <=> KDO2-lipid IVA + CMP (R05074, EC 2.4.99.13). Catalysed by 3-deoxy-D-manno-octulosonic-acid transferase: 108460521.
Step 9: KDO2-lipid IVA <=> Lauroyl-KDO2-lipid IV(A). Reaction R05146. No gene is listed for this step.
Step 10: Lauroyl-KDO2-lipid IV(A) <=> KDO2-lipid A. Reaction R05075. No gene is listed for this step.

Siroheme biosynthesis, glutamyl-tRNA => siroheme (module M00846, partly present):
Step 1: L-Glutamyl-tRNA(Glu) <=> (S)-4-Amino-5-oxopentanoate. Reaction R04109 (108449948, 108453608), as in step 2 of module M00121.
Step 2: (S)-4-Amino-5-oxopentanoate <=> 5-Aminolevulinate. Reaction R02272 (108456175, 108457684), as in step 3 of module M00121.
Step 3: 5-Aminolevulinate <=> Porphobilinogen. Reaction R00036 (108453096), as in step 4 of module M00121.
Step 4: Porphobilinogen <=> Hydroxymethylbilane. Reaction R00084 (108458374, 108474511), as in step 5 of module M00121.
Step 5: Hydroxymethylbilane <=> Uroporphyrinogen III. Reaction R03165 (108453338), as in step 6 of module M00121.
Step 6: Uroporphyrinogen III <=> Precorrin 2. 2 S-Adenosyl-L-methionine + Uroporphyrinogen III <=> 2 S-Adenosyl-L-homocysteine + Precorrin 2 (R03194, EC 2.1.1.107). Catalysed by uroporphyrin-III C-methyltransferase: 108489349.
Step 7: Precorrin 2 <=> Sirohydrochlorin. Reaction R03947. No gene is listed for this step.
Step 8: Sirohydrochlorin <=> Siroheme. Siroheme + 2 H+ <=> Fe2+ + Sirohydrochlorin (R02864, EC 4.99.1.4). Catalysed by sirohydrochlorin ferrochelatase: 108481280.

Adenine ribonucleotide degradation, AMP => Urate (module M00958, partly present):
Step 1: AMP <=> IMP. AMP + H2O <=> IMP + Ammonia (R00181, EC 3.5.4.6). Catalysed by AMP deaminase: 108453775, 108460736, 108465051.
Step 2: IMP <=> Inosine. IMP + H2O <=> Inosine + Orthophosphate (R01126, EC 3.1.3.5). Catalysed by 5'/3'-nucleotidase: 108455654, 108457005, 108459465, 108474199, 108485433.
Step 3: From the substrate of step 1: AMP <=> Adenosine. AMP + H2O <=> Adenosine + Orthophosphate (R00183, EC 3.1.3.5). Catalysed by 5'/3'-nucleotidase: 108455654, 108457005, 108459465, 108474199, 108485433.
Step 4: Adenosine <=> Inosine. Reaction R01560. No gene is listed for this step.
Step 5: Inosine <=> Hypoxanthine. Reaction R01863. No gene is listed for this step.
Step 6: Hypoxanthine <=> Xanthine. Hypoxanthine + NAD+ + H2O <=> Xanthine + NADH + H+ (R01768, EC 1.17.1.4). Catalysed by xanthine dehydrogenase/oxidase: 108456712. Alternatively: Hypoxanthine + Oxygen + H2O <=> Xanthine + Hydrogen peroxide (R01769, EC 1.17.3.2). Catalysed by xanthine dehydrogenase/oxidase: 108456712.
Step 7: Xanthine <=> Urate. Xanthine + NAD+ + H2O <=> Urate + NADH + H+ (R02103, EC 1.17.1.4). Catalysed by xanthine dehydrogenase/oxidase: 108456712. Alternatively: Xanthine + H2O + Oxygen <=> Urate + Hydrogen peroxide (R02107, EC 1.17.3.2). Catalysed by xanthine dehydrogenase/oxidase: 108456712.

Ubiquinone biosynthesis, eukaryotes, 4-hydroxybenzoate + polyprenyl-PP => ubiquinone (module M00128, partly present):
Step 1: 4-Hydroxybenzoate + all-trans-Polyprenyl diphosphate <=> 4-Hydroxy-3-polyprenylbenzoate. all-trans-Polyprenyl diphosphate + 4-Hydroxybenzoate <=> 4-Hydroxy-3-polyprenylbenzoate + Diphosphate (R05000, EC 2.5.1.39). Catalysed by 4-hydroxybenzoate polyprenyltransferase: 108477323, 108478974.
Step 2: 4-Hydroxy-3-polyprenylbenzoate <=> 3,4-Dihydroxy-5-polyprenylbenzoate. 4-Hydroxy-3-polyprenylbenzoate + 2 Reduced [2Fe-2S] ferredoxin + Oxygen + 2 H+ <=> 3,4-Dihydroxy-5-polyprenylbenzoate + 2 Oxidized [2Fe-2S] ferredoxin + H2O (R08770, EC 1.14.15.45). Catalysed by 4-hydroxy-3-polyprenylbenzoate 5-hydroxylase / 2-methoxy-6-polyprenylphenol 4-hydroxylase: 108454263.
Step 3: 3,4-Dihydroxy-5-polyprenylbenzoate <=> 3-Methoxy-4-hydroxy-5-polyprenylbenzoate. 3,4-Dihydroxy-5-polyprenylbenzoate + S-Adenosyl-L-methionine <=> 3-Methoxy-4-hydroxy-5-polyprenylbenzoate + S-Adenosyl-L-homocysteine (R08771, EC 2.1.1.114). Catalysed by polyprenyldihydroxybenzoate methyltransferase / 3-demethylubiquinol 3-O-methyltransferase: 108467173.
Step 4: 3-Methoxy-4-hydroxy-5-polyprenylbenzoate <=> 2-Polyprenyl-6-methoxyphenol. 3-Methoxy-4-hydroxy-5-polyprenylbenzoate <=> 2-Polyprenyl-6-methoxyphenol + CO2 (R08772, EC 4.1.1.130). Catalysed by 4-hydroxy-3-methoxy-5-polyprenylbenzoate decarboxylase: 108474722.
Step 5: 2-Polyprenyl-6-methoxyphenol <=> 2-Methoxy-6-all-trans-polyprenyl-1,4-benzoquinol. 2-Polyprenyl-6-methoxyphenol + 2 Reduced [2Fe-2S] ferredoxin + Oxygen + 2 H+ <=> 2-Methoxy-6-all-trans-polyprenyl-1,4-benzoquinol + 2 Oxidized [2Fe-2S] ferredoxin + H2O (R13426, EC 1.14.15.46). Catalysed by 4-hydroxy-3-polyprenylbenzoate 5-hydroxylase / 2-methoxy-6-polyprenylphenol 4-hydroxylase: 108454263.
Step 6: 2-Methoxy-6-all-trans-polyprenyl-1,4-benzoquinol <=> 5-Methoxy-2-methyl-3-(all-trans-polyprenyl)benzene-1,4-diol. S-Adenosyl-L-methionine + 2-Methoxy-6-all-trans-polyprenyl-1,4-benzoquinol <=> S-Adenosyl-L-homocysteine + 5-Methoxy-2-methyl-3-(all-trans-polyprenyl)benzene-1,4-diol (R09737, EC 2.1.1.201). Catalysed by 2-methoxy-6-polyprenyl-1,4-benzoquinol methylase: 108467856.
Step 7: 5-Methoxy-2-methyl-3-(all-trans-polyprenyl)benzene-1,4-diol => 2-Polyprenyl-3-methyl-6-methoxy-1,4-benzoquinone. Reaction R13456. No gene is listed for this step.
Step 8: 2-Polyprenyl-3-methyl-6-methoxy-1,4-benzoquinone <=> 2-Polyprenyl-3-methyl-5-hydroxy-6-methoxy-1,4-benzoquinone. Reaction R13408. No gene is listed for this step.
Step 9: 2-Polyprenyl-3-methyl-5-hydroxy-6-methoxy-1,4-benzoquinone <=> Ubiquinone. 2-Polyprenyl-3-methyl-5-hydroxy-6-methoxy-1,4-benzoquinone + S-Adenosyl-L-methionine <=> Ubiquinone + S-Adenosyl-L-homocysteine (R08781, EC 2.1.1.64). Catalysed by polyprenyldihydroxybenzoate methyltransferase / 3-demethylubiquinol 3-O-methyltransferase: 108467173.

Castasterone biosynthesis, plants, campesterol => castasterone (module M00371, partly present):
Step 1: Campesterol <=> 22alpha-Hydroxy-campesterol. Campesterol + Oxygen + [Reduced NADPH---hemoprotein reductase] <=> 22alpha-Hydroxy-campesterol + [Oxidized NADPH---hemoprotein reductase] + H2O (R07445, EC 1.14.14.178). Catalysed by steroid 22S-hydroxylase: 108471227; steroid 22S-hydroxylase: 108460073, 108472771.
Step 2: 22alpha-Hydroxy-campesterol <=> (22S)-22-Hydroxycampest-4-en-3-one. 22alpha-Hydroxy-campesterol + [Reduced NADPH---hemoprotein reductase] + Oxygen <=> (22S)-22-Hydroxycampest-4-en-3-one + [Oxidized NADPH---hemoprotein reductase] + 2 H2O (R07446, EC 1.14.19.79). Catalysed by 3beta,22alpha-dihydroxysteroid 3-dehydrogenase: 108464090, 108484595.
Step 3: (22S)-22-Hydroxycampest-4-en-3-one <=> 22alpha-Hydroxy-5alpha-campestan-3-one. (22S)-22-Hydroxycampest-4-en-3-one + NADPH + H+ <=> 22alpha-Hydroxy-5alpha-campestan-3-one + NADP+ (R07447, EC 1.3.1.22). Catalysed by steroid 5-alpha-reductase: 108458399.
Step 4: 22alpha-Hydroxy-5alpha-campestan-3-one <=> 3-Dehydro-6-deoxoteasterone. 22alpha-Hydroxy-5alpha-campestan-3-one + [Reduced NADPH---hemoprotein reductase] + Oxygen <=> 3-Dehydro-6-deoxoteasterone + [Oxidized NADPH---hemoprotein reductase] + H2O (R07791, EC 1.14.14.147). Catalysed by 3-epi-6-deoxocathasterone 23-monooxygenase: 108458395, 108472765; 3-epi-6-deoxocathasterone 23-monooxygenase: 108451933.
Step 5: 3-Dehydro-6-deoxoteasterone <=> 6-Deoxotyphasterol. Reaction R07473. No gene is listed for this step.
Step 6: 6-Deoxotyphasterol <=> 6-Deoxocastasterone. Reaction R07474. No gene is listed for this step.
Step 7: 6-Deoxocastasterone <=> 6alpha-Hydroxycastasterone. 6-Deoxocastasterone + Oxygen + [Reduced NADPH---hemoprotein reductase] <=> 6alpha-Hydroxycastasterone + H2O + [Oxidized NADPH---hemoprotein reductase] (R07450, EC 1.14.14.179). Catalysed by brassinosteroid 6-oxygenase: 108453607, 108463311, 108482799.
Step 8: 6alpha-Hydroxycastasterone <=> Castasterone. 6alpha-Hydroxycastasterone + Oxygen + [Reduced NADPH---hemoprotein reductase] <=> Castasterone + 2 H2O + [Oxidized NADPH---hemoprotein reductase] (R07451, EC 1.14.14.179). Catalysed by brassinosteroid 6-oxygenase: 108453607, 108463311, 108482799.

Malonate semialdehyde pathway, propanoyl-CoA => acetyl-CoA (module M00013, partly present):
Step 1: Propanoyl-CoA <=> Propenoyl-CoA. Propanoyl-CoA + Oxygen <=> Propenoyl-CoA + Hydrogen peroxide (R12356, EC 1.3.3.6). Catalysed by acyl-CoA oxidase: 108453277, 108454439, 108461389, 108463573, 108464419, 108467094, 108479405, 108479479, 108482474, 108483414, 108488450.
Step 2: Propenoyl-CoA <=> 3-Hydroxypropionyl-CoA. 3-Hydroxypropionyl-CoA <=> Propenoyl-CoA + H2O (R03045, EC 4.2.1.17). Catalysed by enoyl-CoA hydratase: 108460724.
Step 3: 3-Hydroxypropionyl-CoA <=> 3-Hydroxypropanoate. 3-Hydroxypropanoate + CoA <=> 3-Hydroxypropionyl-CoA + H2O (R03158, EC 3.1.2.4). Catalysed by 3-hydroxyisobutyryl-CoA hydrolase: 108459471, 108460236, 108460462, 108464036, 108468910, 108470419, 108470628.
Step 4: 3-Hydroxypropanoate <=> 3-Oxopropanoate. 3-Hydroxypropanoate + NAD+ <=> 3-Oxopropanoate + NADH + H+ (R01608, EC 1.1.1.59). Catalysed by 3-hydroxyisobutyrate/3-hydroxypropionate dehydrogenase: 108465045.
Step 5: 3-Oxopropanoate <=> Acetyl-CoA. 3-Oxopropanoate + CoA + NAD+ <=> Acetyl-CoA + CO2 + NADH + H+ (R00705, EC 1.2.1.18, 1.2.1.27). Catalysed by malonate-semialdehyde dehydrogenase (acetylating) / methylmalonate-semialdehyde dehydrogenase: 108460591, 108476235, 108476342. Alternatively: 3-Oxopropanoate + CoA + NADP+ <=> Acetyl-CoA + CO2 + NADPH + H+ (R00706, EC 1.2.1.18). Catalysed by malonate-semialdehyde dehydrogenase (acetylating) / methylmalonate-semialdehyde dehydrogenase: 108460591, 108476235, 108476342.

Purine degradation, xanthine => urea (module M00546, partly present):
Step 1: Xanthine <=> Urate. Reaction R02103 (108456712), as in step 7 of module M00958. Alternatively: Reaction R02107 (108456712), as in step 7 of module M00958.
Step 2: Urate <=> 5-Hydroxyisourate. Urate + Oxygen + H2O <=> 5-Hydroxyisourate + Hydrogen peroxide (R02106, EC 1.7.3.3). Catalysed by urate oxidase: 108460823.
Step 3: 5-Hydroxyisourate <=> 5-Hydroxy-2-oxo-4-ureido-2,5-dihydro-1H-imidazole-5-carboxylate. 5-Hydroxyisourate + H2O <=> 5-Hydroxy-2-oxo-4-ureido-2,5-dihydro-1H-imidazole-5-carboxylate (R06601, EC 3.5.2.17). Catalysed by 5-hydroxyisourate hydrolase / 2-oxo-4-hydroxy-4-carboxy-5-ureidoimidazoline decarboxylase: 108486349.
Step 4: 5-Hydroxy-2-oxo-4-ureido-2,5-dihydro-1H-imidazole-5-carboxylate <=> (S)-Allantoin. 5-Hydroxy-2-oxo-4-ureido-2,5-dihydro-1H-imidazole-5-carboxylate <=> (S)-Allantoin + CO2 (R06604, EC 4.1.1.97). Catalysed by 5-hydroxyisourate hydrolase / 2-oxo-4-hydroxy-4-carboxy-5-ureidoimidazoline decarboxylase: 108486349.
Step 5: (S)-Allantoin <=> Allantoate. (S)-Allantoin + H2O <=> Allantoate (R02425, EC 3.5.2.5). Catalysed by allantoinase: 108487242.
Step 6: Allantoate <=> Urea. Reaction R02422. No gene is listed for this step.

Ornithine-ammonia cycle (module M00978, partly present):
Step 1: Ammonia <=> L-Glutamine. ATP + L-Glutamate + Ammonia <=> ADP + Orthophosphate + L-Glutamine (R00253, EC 6.3.1.2). Catalysed by glutamine synthetase: 108452012, 108454683, 108455480, 108460245, 108462898, 108475410, 108482015.
Step 2: L-Glutamine <=> Carbamoyl phosphate. 2 ATP + L-Glutamine + HCO3- + H2O <=> 2 ADP + Orthophosphate + L-Glutamate + Carbamoyl phosphate (R00575, EC 6.3.5.5). Catalysed by carbamoyl-phosphate synthase large subunit: 108483127, 108483131; carbamoyl-phosphate synthase small subunit: 108454194, 108476483.
Step 3: Carbamoyl phosphate <=> L-Citrulline. Reaction R01398 (108486405), as in step 1 of module M00844.
Step 4: L-Citrulline <=> N-(L-Arginino)succinate. Reaction R01954 (108459550), as in step 2 of module M00844.
Step 5: N-(L-Arginino)succinate <=> L-Arginine. Reaction R01086 (108480122), as in step 3 of module M00844.
Step 6: L-Arginine <=> CO2 + Ammonia. Reaction R13308. No gene is listed for this step.

Ascorbate biosynthesis, animals, glucose-1P => ascorbate (module M00129, partly present):
Step 1: D-Glucose 1-phosphate <=> UDP-glucose. Reaction R00289 (108466015, 108469784, 108474100, 108474443, 108462975, 108467534, 108460784), as in step 1 of module M00854.
Step 2: UDP-glucose <=> UDP-glucuronate. Reaction R00286 (108461820, 108473554, 108479563, 108479786, 108483727, 108487526), as in step 1 of module M00997.
Step 3: UDP-glucuronate <=> beta-D-Glucuronoside. Reaction R01383. No gene is listed for this step.
Step 4: beta-D-Glucuronoside <=> D-Glucuronate. Reaction R01478. No gene is listed for this step.
Step 5: D-Glucuronate <=> L-Gulonate. L-Gulonate + NADP+ <=> D-Glucuronate + NADPH + H+ (R01481, EC 1.1.1.2). Catalysed by alcohol dehydrogenase (NADP+): 108456068, 108457895, 108459365, 108460556, 108460557, 108460560, 108462918, 108472509, 108474545, 108476403, 108480021, 108482739.
Step 6: L-Gulonate <=> L-Gulono-1,4-lactone. Reaction R02933. No gene is listed for this step.
Step 7: L-Gulono-1,4-lactone => Ascorbate. L-Gulono-1,4-lactone + Oxygen <=> L-xylo-Hexulonolactone + Hydrogen peroxide (R03184, EC 1.1.3.8). Catalysed by L-gulonolactone oxidase: 108472389, 108478560. Then: Ascorbate <=> L-xylo-Hexulonolactone (R00647). Non-enzymatic. Alternatively: L-Gulono-1,4-lactone + Oxygen <=> Ascorbate + Hydrogen peroxide (R10053, EC 1.1.3.8). Catalysed by L-gulonolactone oxidase: 108472389, 108478560.

Pantothenate biosynthesis, valine/L-aspartate => pantothenate (module M00119, partly present):
Step 1: L-Valine <=> 3-Methyl-2-oxobutanoic acid. Reaction R01214 (108450202, 108451871, 108466586, 108466951, 108473742, 108475731, 108484743), as in step 5 of module M00019.
Step 2: 3-Methyl-2-oxobutanoic acid <=> 2-Dehydropantoate. 5,10-Methylenetetrahydrofolate + 3-Methyl-2-oxobutanoic acid + H2O <=> Tetrahydrofolate + 2-Dehydropantoate (R01226, EC 2.1.2.11). Catalysed by 3-methyl-2-oxobutanoate hydroxymethyltransferase: 108467884, 108468096.
Step 3: 2-Dehydropantoate <=> (R)-Pantoate. Reaction R02472. No gene is listed for this step.
Step 4: New starting compound: L-Aspartate <=> beta-Alanine. L-Aspartate <=> beta-Alanine + CO2 (R00489, EC 4.1.1.15). Catalysed by glutamate decarboxylase: 108456251, 108479583, 108479992, 108480884, 108488408.
Step 5: (R)-Pantoate + beta-Alanine <=> Pantothenate. ATP + (R)-Pantoate + beta-Alanine <=> AMP + Diphosphate + Pantothenate (R02473, EC 6.3.2.1). Catalysed by pantoate--beta-alanine ligase: 108455419.

beta-Oxidation, peroxisome, VLCFA (module M00861, partly present):
Step 1: (6Z,9Z,12Z,15Z,18Z,21Z)-Tetracosahexaenoyl-CoA => (2E,6Z,9Z,12Z,15Z,18Z,21Z)-Tetracosaheptaenoyl-CoA. (6Z,9Z,12Z,15Z,18Z,21Z)-Tetracosahexaenoyl-CoA + Oxygen <=> (2E,6Z,9Z,12Z,15Z,18Z,21Z)-Tetracosaheptaenoyl-CoA + Hydrogen peroxide (R07934, EC 1.3.3.6). Catalysed by acyl-CoA oxidase: 108453277, 108454439, 108461389, 108463573, 108464419, 108467094, 108479405, 108479479, 108482474, 108483414, 108488450.
Step 2: (2E,6Z,9Z,12Z,15Z,18Z,21Z)-Tetracosaheptaenoyl-CoA => (3R,6Z,9Z,12Z,15Z,18Z,21Z)-3-Hydroxytetracosahexaenoyl-CoA. Reaction R07935. No gene is listed for this step.
Step 3: (3R,6Z,9Z,12Z,15Z,18Z,21Z)-3-Hydroxytetracosahexaenoyl-CoA => (6Z,9Z,12Z,15Z,18Z,21Z)-3-Oxotetracosahexaenoyl-CoA. Reaction R07936. No gene is listed for this step.
Step 4: (6Z,9Z,12Z,15Z,18Z,21Z)-3-Oxotetracosahexaenoyl-CoA => (4Z,7Z,10Z,13Z,16Z,19Z)-Docosahexaenoyl-CoA. (4Z,7Z,10Z,13Z,16Z,19Z)-Docosahexaenoyl-CoA + Acetyl-CoA <=> CoA + (6Z,9Z,12Z,15Z,18Z,21Z)-3-Oxotetracosahexaenoyl-CoA (R07937, EC 2.3.1.16). Catalysed by acetyl-CoA acyltransferase 1: 108482196, 108487003, 108489380.
Step 5: New starting compound: (6Z,9Z,12Z,15Z,18Z)-Tetracosapentaenoyl-CoA => (2E,6Z,9Z,12Z,15Z,18Z)-Tetracosahexaenoyl-CoA. (6Z,9Z,12Z,15Z,18Z)-Tetracosapentaenoyl-CoA + Oxygen <=> (2E,6Z,9Z,12Z,15Z,18Z)-Tetracosahexaenoyl-CoA + Hydrogen peroxide (R07950, EC 1.3.3.6). Catalysed by acyl-CoA oxidase: 108453277, 108454439, 108461389, 108463573, 108464419, 108467094, 108479405, 108479479, 108482474, 108483414, 108488450.
Step 6: (2E,6Z,9Z,12Z,15Z,18Z)-Tetracosahexaenoyl-CoA => (3R,6Z,9Z,12Z,15Z,18Z)-3-Hydroxytetracosapentaenoyl-CoA. Reaction R07951. No gene is listed for this step.
Step 7: (3R,6Z,9Z,12Z,15Z,18Z)-3-Hydroxytetracosapentaenoyl-CoA => (6Z,9Z,12Z,15Z,18Z)-3-Oxotetracosapentaenoyl-CoA. Reaction R07952. No gene is listed for this step.
Step 8: (6Z,9Z,12Z,15Z,18Z)-3-Oxotetracosapentaenoyl-CoA => (4Z,7Z,10Z,13Z,16Z)-Docosapentaenoyl-CoA. (4Z,7Z,10Z,13Z,16Z)-Docosapentaenoyl-CoA + Acetyl-CoA <=> CoA + (6Z,9Z,12Z,15Z,18Z)-3-Oxotetracosapentaenoyl-CoA (R07953, EC 2.3.1.16). Catalysed by acetyl-CoA acyltransferase 1: 108482196, 108487003, 108489380.

Mugineic acid biosynthesis, methionine => 3-epihydroxymugineic acid (module M00953, partly present):
Step 1: L-Methionine <=> S-Adenosyl-L-methionine. Reaction R00177 (108450559, 108453050, 108458097, 108458124, 108469772, 108471143, 108474067, 108476119, 108479327), as in step 1 of module M00034.
Step 2: S-Adenosyl-L-methionine <=> Nicotianamine. 3 S-Adenosyl-L-methionine <=> 3 5'-Methylthioadenosine + Nicotianamine (R00075, EC 2.5.1.43). Catalysed by nicotianamine synthase: 108463453, 108468137, 108469508, 108472923, 108485933.
Step 3: Nicotianamine <=> 3''-Deamino-3''-oxonicotianamine. Reaction R07277. No gene is listed for this step.
Step 4: 3''-Deamino-3''-oxonicotianamine <=> 2'-Deoxymugineic acid. 2'-Deoxymugineic acid + NAD+ <=> 3''-Deamino-3''-oxonicotianamine + NADH + H+ (R07141, EC 1.1.1.285). Catalysed by 3''-deamino-3''-oxonicotianamine reductase: 108474642, 108474677, 108475326, 108475455, 108476143, 108480437, 108482433. Alternatively: 2'-Deoxymugineic acid + NADP+ <=> 3''-Deamino-3''-oxonicotianamine + NADPH + H+ (R07142, EC 1.1.1.285). Catalysed by 3''-deamino-3''-oxonicotianamine reductase: 108474642, 108474677, 108475326, 108475455, 108476143, 108480437, 108482433.
Step 5: 2'-Deoxymugineic acid <=> Mugineic acid. Reaction R07185. No gene is listed for this step.
Step 6: Mugineic acid <=> 3-Epihydroxymugineic acid. Reaction R07186. No gene is listed for this step.
Step 7: From the product of step 4: 2'-Deoxymugineic acid <=> 3-Epihydroxy-2'-deoxymugineic acid. Reaction R07187. No gene is listed for this step.
Step 8: 3-Epihydroxy-2'-deoxymugineic acid <=> 3-Epihydroxymugineic acid. Reaction R12826. No gene is listed for this step.

Pantothenate biosynthesis, 2-oxoisovalerate/spermine => pantothenate (module M00913, partly present):
Step 1: 3-Methyl-2-oxobutanoic acid <=> 2-Dehydropantoate. Reaction R01226 (108467884, 108468096), as in step 2 of module M00119.
Step 2: 2-Dehydropantoate <=> (R)-Pantoate. Reaction R02472. No gene is listed for this step.
Step 3: New starting compound: Spermine <=> 3-Aminopropanal. Spermine + Oxygen + H2O <=> Spermidine + 3-Aminopropanal + Hydrogen peroxide (R09076, EC 1.5.3.16, 1.5.3.17). Catalysed by spermine oxidase: 108472562, 108486795; polyamine oxidase: 108469208, 108469837; polyamine oxidase: 108469685, 108483444.
Step 4: 3-Aminopropanal <=> beta-Alanine. 3-Aminopropanal + NAD+ + H2O <=> beta-Alanine + NADH + H+ (R00904, EC 1.2.1.3). Catalysed by aldehyde dehydrogenase (NAD+): 108452532, 108454985, 108458013, 108465053, 108466978, 108470750, 108474904, 108477187, 108479632, 108486541; aldehyde dehydrogenase family 7 member A1: 108473666.
Step 5: (R)-Pantoate + beta-Alanine <=> Pantothenate. Reaction R02473 (108455419), as in step 5 of module M00119.

Phenylalanine biosynthesis, chorismate => phenylpyruvate => phenylalanine (module M00024, partly present):
Step 1: Chorismate <=> Prephenate. Reaction R01715 (108461329, 108470420, 108470959, 108474145, 108484301), as in step 1 of module M00910.
Step 2: Prephenate <=> Phenylpyruvate. Prephenate <=> Phenylpyruvate + H2O + CO2 (R01373, EC 4.2.1.51, 4.2.1.91). Catalysed by arogenate/prephenate dehydratase: 108455064, 108455535, 108456776, 108465288, 108467767, 108486235.
Step 3: Phenylpyruvate <=> L-Phenylalanine. L-Phenylalanine + 2-Oxoglutarate <=> Phenylpyruvate + L-Glutamate (R00694, EC 2.6.1.1, 2.6.1.5, 2.6.1.9). Catalysed by aspartate aminotransferase, chloroplastic: 108474060, 108484612; tyrosine aminotransferase: 108461332, 108461540, 108474596, 108474854; histidinol-phosphate aminotransferase: 108454144; aspartate aminotransferase, cytoplasmic: 108450294, 108452303, 108486696; aspartate aminotransferase, mitochondrial: 108456935, 108488684; bifunctional aspartate aminotransferase and glutamate/aspartate-prephenate aminotransferase: 108464392, 108467508.

Methionine degradation (module M00035, partly present):
Step 1: L-Methionine <=> S-Adenosyl-L-methionine. Reaction R00177 (108450559, 108453050, 108458097, 108458124, 108469772, 108471143, 108474067, 108476119, 108479327), as in step 1 of module M00034.
Step 2: S-Adenosyl-L-methionine <=> S-Adenosyl-L-homocysteine. S-Adenosyl-L-methionine + DNA cytosine <=> S-Adenosyl-L-homocysteine + 5-Methylcytosine in DNA (R04858, EC 2.1.1.37). Catalysed by DNA (cytosine-5)-methyltransferase 1: 108453647, 108460481, 108464084, 108469875; DNA (cytosine-5)-methyltransferase 3: 108453111.
Step 3: S-Adenosyl-L-homocysteine <=> L-Homocysteine. S-Adenosyl-L-homocysteine + H2O <=> Adenosine + L-Homocysteine (R00192, EC 3.13.2.1). Catalysed by adenosylhomocysteinase: 108456749, 108474868, 108480385, 108489186.
Step 4: L-Serine + L-Homocysteine <=> L-Cystathionine. Reaction R01290. No gene is listed for this step.

Inositol phosphate metabolism, PI=> PIP2 => Ins(1,4,5)P3 => Ins(1,3,4,5)P4 (module M00130, partly present):
Step 1: 1-Phosphatidyl-D-myo-inositol <=> 1-Phosphatidyl-1D-myo-inositol 4-phosphate. ATP + 1-Phosphatidyl-D-myo-inositol <=> ADP + 1-Phosphatidyl-1D-myo-inositol 4-phosphate (R03361, EC 2.7.1.67). Catalysed by phosphatidylinositol 4-kinase A: 108460211, 108474856; phosphatidylinositol 4-kinase B: 108460311.
Step 2: 1-Phosphatidyl-1D-myo-inositol 4-phosphate <=> 1-Phosphatidyl-D-myo-inositol 4,5-bisphosphate. ATP + 1-Phosphatidyl-1D-myo-inositol 4-phosphate <=> ADP + 1-Phosphatidyl-D-myo-inositol 4,5-bisphosphate (R03469, EC 2.7.1.68). Catalysed by 1-phosphatidylinositol-4-phosphate 5-kinase: 108452362, 108453580, 108456090, 108460231, 108460398, 108462341, 108466671, 108466770, 108467017, 108469324, 108476227, 108477551.
Step 3: 1-Phosphatidyl-D-myo-inositol 4,5-bisphosphate <=> D-myo-Inositol 1,4,5-trisphosphate. 1-Phosphatidyl-D-myo-inositol 4,5-bisphosphate + H2O <=> D-myo-Inositol 1,4,5-trisphosphate + 1,2-Diacyl-sn-glycerol (R03435, EC 3.1.4.11). Catalysed by phosphatidylinositol phospholipase C, delta: 108454241, 108457031, 108460884, 108462266, 108485709, 108486672, 108488472, 108488487, 108488631, 108489634.
Step 4: D-myo-Inositol 1,4,5-trisphosphate <=> 1D-myo-Inositol 1,3,4,5-tetrakisphosphate. Reaction R03433. No gene is listed for this step.

CMP-KDO biosynthesis, ribulose-5P => CMP-KDO (module M00063, partly present):
Step 1: D-Ribulose 5-phosphate <=> D-Arabinose 5-phosphate. D-Arabinose 5-phosphate <=> D-Ribulose 5-phosphate (R01530, EC 5.3.1.13). Catalysed by arabinose-5-phosphate isomerase: 108452620, 108487325.
Step 2: D-Arabinose 5-phosphate <=> 3-Deoxy-D-manno-octulosonate 8-phosphate. 3-Deoxy-D-manno-octulosonate 8-phosphate + Orthophosphate <=> Phosphoenolpyruvate + D-Arabinose 5-phosphate + H2O (R03254, EC 2.5.1.55). Catalysed by 2-dehydro-3-deoxyphosphooctonate aldolase (KDO 8-P synthase): 108454589.
Step 3: 3-Deoxy-D-manno-octulosonate 8-phosphate <=> 3-Deoxy-D-manno-octulosonate. Reaction R03350. No gene is listed for this step.
Step 4: 3-Deoxy-D-manno-octulosonate <=> CMP-3-deoxy-D-manno-octulosonate. CTP + 3-Deoxy-D-manno-octulosonate <=> Diphosphate + CMP-3-deoxy-D-manno-octulosonate (R03351, EC 2.7.7.38). Catalysed by 3-deoxy-manno-octulosonate cytidylyltransferase (CMP-KDO synthetase): 108458111.

Isoleucine biosynthesis, pyruvate => 2-oxobutanoate (module M00535, partly present):
Step 1: Pyruvate <=> (R)-2-Methylmalate. Reaction R07399. No gene is listed for this step.
Step 2: (R)-2-Methylmalate <=> 2-Methylmaleate. (R)-2-Methylmalate <=> 2-Methylmaleate + H2O (R03896, EC 4.2.1.35). Catalysed by 3-isopropylmalate/(R)-2-methylmalate dehydratase large subunit: 108457374, 108457512, 108457514; 3-isopropylmalate/(R)-2-methylmalate dehydratase small subunit: 108474258, 108474648.
Step 3: 2-Methylmaleate <=> D-erythro-3-Methylmalate. 2-Methylmaleate + H2O <=> D-erythro-3-Methylmalate (R03898, EC 4.2.1.35). Catalysed by 3-isopropylmalate/(R)-2-methylmalate dehydratase large subunit: 108457374, 108457512, 108457514; 3-isopropylmalate/(R)-2-methylmalate dehydratase small subunit: 108474258, 108474648.
Step 4: D-erythro-3-Methylmalate <=> 2-Oxobutanoate. 2-Oxobutanoate + CO2 + NADH + H+ <=> D-erythro-3-Methylmalate + NAD+ (R00994, EC 1.1.1.85). Catalysed by 3-isopropylmalate dehydrogenase: 108489575.

Galactose degradation, Leloir pathway, galactose => alpha-D-glucose-1P (module M00632, partly present):
Step 1: D-Galactose <=> alpha-D-Galactose (R10619, EC 5.1.3.3). Catalysed by aldose 1-epimerase: 108455587, 108455589, 108457989, 108461156, 108462168.
Step 2: alpha-D-Galactose <=> alpha-D-Galactose 1-phosphate. Reaction R01092. No gene is listed for this step.
Step 3: alpha-D-Galactose 1-phosphate + UDP-glucose <=> UDP-alpha-D-galactose + D-Glucose 1-phosphate. UDP-glucose + alpha-D-Galactose 1-phosphate <=> D-Glucose 1-phosphate + UDP-alpha-D-galactose (R00955, EC 2.7.7.12). Catalysed by UDPglucose--hexose-1-phosphate uridylyltransferase: 108466072, 108473624.
Step 4: UDP-alpha-D-galactose <=> UDP-glucose. UDP-glucose <=> UDP-alpha-D-galactose (R00291, EC 5.1.3.2). Catalysed by UDP-glucose 4-epimerase: 108455803, 108458503, 108459730, 108463832, 108466515, 108466573, 108467819, 108482025, 108483676.

Keratan sulfate degradation (module M00079, partly present):
Step 1: Keratan sulfate <=> (Gal)2 (GlcNAc)2 (S)3. Reaction R07805. No gene is listed for this step.
Step 2: (Gal)2 (GlcNAc)2 (S)3 <=> (Gal)2 (GlcNAc)2 (S)2. Reaction R07806. No gene is listed for this step.
Step 3: (Gal)2 (GlcNAc)2 (S)2 <=> (Gal)1 (GlcNAc)2 (S)2. G01977 + H2O <=> G13073 + D-Galactose (R07807, EC 3.2.1.23). Catalysed by beta-galactosidase: 108452250.
Step 4: (Gal)1 (GlcNAc)2 (S)2 <=> (Gal)1 (GlcNAc)2 (S)1. Reaction R07808. No gene is listed for this step.
Step 5: (Gal)1 (GlcNAc)2 (S)1 <=> (Gal)1 (GlcNAc)1 (S)1. G13074 + H2O <=> G01391 + N-Acetyl-D-glucosamine (R07809, EC 3.2.1.52). Catalysed by hexosaminidase: 108460902, 108471148, 108480282, 108488005, 108488895.
  Alternative to steps 4-5: (Gal)1 (GlcNAc)2 (S)2 <=> (Gal)1 (GlcNAc)1 (S)1. G13073 + H2O <=> G01391 + N-Acetyl-D-glucosamine 6-sulfate (R07810, EC 3.2.1.52). Catalysed by hexosaminidase: 108460902, 108471148, 108480282, 108488005, 108488895.

Betaine degradation, bacteria, betaine => pyruvate (module M00975, partly present):
Step 1: Betaine <=> N,N-Dimethylglycine. Reaction R13016. No gene is listed for this step.
Step 2: N,N-Dimethylglycine <=> Sarcosine. Reaction R01564 or R01565 or R13028. No gene is listed for this step.
Step 3: Sarcosine <=> Glycine. Sarcosine + H2O + Oxygen <=> Glycine + Formaldehyde + Hydrogen peroxide (R00610, EC 1.5.3.1). Catalysed by sarcosine oxidase / L-pipecolate oxidase: 108486417.
Step 4: Glycine <=> L-Serine. Reaction R00945 (108453532, 108456985, 108460652, 108464541, 108474114, 108475949, 108479659, 108486534, 108489305), as in step 6 of module M00532.
